A KEGG organism pathway
Organism: Candidatus Kinetoplastidibacterium stringomonadis (Prokaryotes > Bacteria > Betaproteobacteria > Kinetoplastidibacterium)
Derived from the reference map by orthology, which does not show that the pathway is active here.

Reaction sequence 1
1) D-Fructose 6-phosphate + D-Glyceraldehyde 3-phosphate <=> D-Erythrose 4-phosphate + D-Xylulose 5-phosphate (R01067, EC 2.2.1.1). Catalysed by transketolase: CONE_0343.
2) D-Erythrose 4-phosphate + D-Fructose 6-phosphate <=> Sedoheptulose 7-phosphate + D-Glyceraldehyde 3-phosphate. Sedoheptulose 7-phosphate + D-Glyceraldehyde 3-phosphate <=> D-Erythrose 4-phosphate + D-Fructose 6-phosphate (R08575, EC 2.2.1.2). Catalysed by transaldolase: CONE_0362.
3) Sedoheptulose 7-phosphate + D-Glyceraldehyde 3-phosphate <=> D-Ribose 5-phosphate + D-Xylulose 5-phosphate (R01641, EC 2.2.1.1). Catalysed by transketolase: CONE_0343.
4) D-Xylulose 5-phosphate <=> D-Ribulose 5-phosphate. D-Ribulose 5-phosphate <=> D-Xylulose 5-phosphate (R01529, EC 5.1.3.1). Catalysed by ribulose-phosphate 3-epimerase: CONE_0253.
5) D-Ribulose 5-phosphate <=> D-Ribose 5-phosphate. D-Ribose 5-phosphate <=> D-Ribulose 5-phosphate (R01056, EC 5.3.1.6). Catalysed by ribose 5-phosphate isomerase A: CONE_0409.

Reaction sequence 2 (genes listed for only part of it)
1) CO2 + D-Ribulose 1,5-bisphosphate => 3-Phospho-D-glycerate. Reaction R00024. No gene is listed for this step.
2) 3-Phospho-D-glycerate <=> 3-Phospho-D-glyceroyl phosphate. ATP + 3-Phospho-D-glycerate <=> ADP + 3-Phospho-D-glyceroyl phosphate (R01512, EC 2.7.2.3). Catalysed by phosphoglycerate kinase: CONE_0345.
3) 3-Phospho-D-glyceroyl phosphate <=> D-Glyceraldehyde 3-phosphate. D-Glyceraldehyde 3-phosphate + Orthophosphate + NAD+ <=> 3-Phospho-D-glyceroyl phosphate + NADH + H+ (R01061, EC 1.2.1.12). Catalysed by glyceraldehyde 3-phosphate dehydrogenase (phosphorylating): CONE_0344.
4) D-Glyceraldehyde 3-phosphate <=> Glycerone phosphate (R01015, EC 5.3.1.1). Catalysed by triosephosphate isomerase (TIM): CONE_0766.
5) D-Glyceraldehyde 3-phosphate + Glycerone phosphate <=> D-Fructose 1,6-bisphosphate. D-Fructose 1,6-bisphosphate <=> Glycerone phosphate + D-Glyceraldehyde 3-phosphate (R01068, EC 4.1.2.13). Catalysed by fructose-bisphosphate aldolase, class II: CONE_0348.
6) D-Fructose 1,6-bisphosphate => D-Fructose 6-phosphate. D-Fructose 1,6-bisphosphate + H2O <=> D-Fructose 6-phosphate + Orthophosphate (R00762, EC 3.1.3.11). Catalysed by fructose-1,6-bisphosphatase I: CONE_0598.
7) D-Fructose 6-phosphate + D-Glyceraldehyde 3-phosphate <=> D-Erythrose 4-phosphate + D-Xylulose 5-phosphate. Reaction R01067 (CONE_0343), as in step 1 of reaction sequence 1.
8) D-Erythrose 4-phosphate + Glycerone phosphate => Sedoheptulose 1,7-bisphosphate. Sedoheptulose 1,7-bisphosphate <=> Glycerone phosphate + D-Erythrose 4-phosphate (R01829, EC 4.1.2.13). Catalysed by fructose-bisphosphate aldolase, class II: CONE_0348.
9) From the product of step 7: D-Erythrose 4-phosphate + D-Fructose 6-phosphate <=> Sedoheptulose 7-phosphate + D-Glyceraldehyde 3-phosphate. Reaction R08575 (CONE_0362), as in step 2 of reaction sequence 1.
10) From the product of step 8: Sedoheptulose 1,7-bisphosphate => Sedoheptulose 7-phosphate. Reaction R01845. No gene is listed for this step.
11) Sedoheptulose 7-phosphate + D-Glyceraldehyde 3-phosphate <=> D-Ribose 5-phosphate + D-Xylulose 5-phosphate. Reaction R01641 (CONE_0343), as in step 3 of reaction sequence 1.
12) D-Ribose 5-phosphate <=> D-Ribulose 5-phosphate. Reaction R01056 (CONE_0409), as in step 5 of reaction sequence 1.
13) From the product of step 11: D-Xylulose 5-phosphate <=> D-Ribulose 5-phosphate. Reaction R01529 (CONE_0253), as in step 4 of reaction sequence 1.
14) D-Ribulose 5-phosphate => D-Ribulose 1,5-bisphosphate. Reaction R01523. No gene is listed for this step.

Reaction sequence 3 (genes listed for only part of it)
1) alpha-D-Glucose => alpha-D-Glucose 6-phosphate. Reaction R01786 or R02189 or R09085. No gene is listed for this step.
2) alpha-D-Glucose 6-phosphate <=> D-Fructose 6-phosphate. Reaction R13199. No gene is listed for this step.
3) D-Fructose 6-phosphate => D-Fructose 1,6-bisphosphate. Reaction R00756 or R05805. No gene is listed for this step.
4) D-Fructose 1,6-bisphosphate <=> Glycerone phosphate + D-Glyceraldehyde 3-phosphate. Reaction R01068 (CONE_0348), as in step 5 of reaction sequence 2.
5) Glycerone phosphate <=> D-Glyceraldehyde 3-phosphate. Reaction R01015 (CONE_0766), as in step 4 of reaction sequence 2.
6) D-Glyceraldehyde 3-phosphate <=> 3-Phospho-D-glyceroyl phosphate. Reaction R01061 (CONE_0344), as in step 3 of reaction sequence 2.
7) 3-Phospho-D-glyceroyl phosphate <=> 3-Phospho-D-glycerate. Reaction R01512 (CONE_0345), as in step 2 of reaction sequence 2.
8) 3-Phospho-D-glycerate <=> 2-Phospho-D-glycerate. 2-Phospho-D-glycerate <=> 3-Phospho-D-glycerate (R01518, EC 5.4.2.11). Catalysed by 2,3-bisphosphoglycerate-dependent phosphoglycerate mutase: CONE_0065.
9) 2-Phospho-D-glycerate <=> Phosphoenolpyruvate. 2-Phospho-D-glycerate <=> Phosphoenolpyruvate + H2O (R00658, EC 4.2.1.11). Catalysed by enolase 1/2/3: CONE_0685.
10) Phosphoenolpyruvate => Pyruvate. Reaction R00200. No gene is listed for this step.

Reaction sequence 4 (genes listed for only part of it)
1) Phosphoenolpyruvate => Oxaloacetate. Orthophosphate + Oxaloacetate <=> H2O + Phosphoenolpyruvate + CO2 (R00345, EC 4.1.1.31). Catalysed by phosphoenolpyruvate carboxylase: CONE_0289.
2) Oxaloacetate <=> (S)-Malate. Reaction R00343. No gene is listed for this step.
3) (S)-Malate <=> Pyruvate + CO2. (S)-Malate + NADP+ <=> Pyruvate + CO2 + NADPH + H+ (R00216, EC 1.1.1.40). Catalysed by malate dehydrogenase (oxaloacetate-decarboxylating)(NADP+): CONE_0683.
4) Pyruvate => Phosphoenolpyruvate. Reaction R00206. No gene is listed for this step.

Further reactions
* Acetyl-CoA => Malonyl-CoA. ATP + Acetyl-CoA + HCO3- <=> ADP + Orthophosphate + Malonyl-CoA (R00742, EC 6.4.1.2). Catalysed by acetyl-CoA carboxylase, biotin carboxylase subunit: CONE_0043; acetyl-CoA carboxylase carboxyl transferase subunit alpha: CONE_0382; acetyl-CoA carboxylase carboxyl transferase subunit beta: CONE_0719; acetyl-CoA carboxylase biotin carboxyl carrier protein: CONE_0044.
* Pyruvate => Phosphoenolpyruvate. ATP + Pyruvate + H2O <=> AMP + Phosphoenolpyruvate + Orthophosphate (R00199, EC 2.7.9.2). Catalysed by pyruvate, water dikinase: CONE_0565.
* Succinate <=> Succinyl-CoA. ATP + Succinate + CoA <=> ADP + Orthophosphate + Succinyl-CoA (R00405, EC 6.2.1.5). Catalysed by succinyl-CoA synthetase alpha subunit: CONE_0426; succinyl-CoA synthetase beta subunit: CONE_0425.
* Glycine => L-Serine. 5,10-Methylenetetrahydrofolate + Glycine + H2O <=> Tetrahydrofolate + L-Serine (R00945, EC 2.1.2.1). Catalysed by glycine hydroxymethyltransferase: CONE_0028.
* Glycine => Ammonia. Glycine + Tetrahydrofolate + NAD+ <=> 5,10-Methylenetetrahydrofolate + Ammonia + CO2 + NADH + H+ (R01221, EC 1.4.1.27). Catalysed by dihydrolipoyl dehydrogenase: CONE_0528, CONE_0680.
* Acetate => Acetyl-CoA. ATP + Acetate + CoA <=> AMP + Diphosphate + Acetyl-CoA (R00235, EC 6.2.1.1). Catalysed by acetyl-CoA synthetase: CONE_0690.
* 10-Formyltetrahydrofolate => 5,10-Methenyltetrahydrofolate. 5,10-Methenyltetrahydrofolate + H2O <=> 10-Formyltetrahydrofolate + H+ (R01655, EC 3.5.4.9). Catalysed by methylenetetrahydrofolate dehydrogenase (NADP+) / methenyltetrahydrofolate cyclohydrolase: CONE_0524.
* 5,10-Methenyltetrahydrofolate => 5,10-Methylenetetrahydrofolate. 5,10-Methylenetetrahydrofolate + NADP+ <=> 5,10-Methenyltetrahydrofolate + NADPH (R01220, EC 1.5.1.5). Catalysed by methylenetetrahydrofolate dehydrogenase (NADP+) / methenyltetrahydrofolate cyclohydrolase: CONE_0524.
* Dihydrolipoylprotein => Lipoylprotein. Dihydrolipoylprotein + NAD+ <=> Lipoylprotein + NADH + H+ (R03815, EC 1.8.1.4). Catalysed by dihydrolipoyl dehydrogenase: CONE_0528, CONE_0680.
* 3-Phosphonooxypyruvate => O-Phospho-L-serine. O-Phospho-L-serine + 2-Oxoglutarate <=> 3-Phosphonooxypyruvate + L-Glutamate (R04173, EC 2.6.1.52). Catalysed by phosphoserine aminotransferase: CONE_0673.
* D-Ribose 5-phosphate <=> 5-Phospho-alpha-D-ribose 1-diphosphate. ATP + D-Ribose 5-phosphate <=> AMP + 5-Phospho-alpha-D-ribose 1-diphosphate (R01049, EC 2.7.6.1). Catalysed by ribose-phosphate pyrophosphokinase: CONE_0312.
* Pyruvate => Acetyl-CoA. Pyruvate + CoA + NAD+ <=> Acetyl-CoA + CO2 + NADH + H+ (R00209, EC 1.2.1.104). Catalysed by pyruvate dehydrogenase E1 component: CONE_0525; dihydrolipoyl dehydrogenase: CONE_0528, CONE_0680; pyruvate dehydrogenase E2 component (dihydrolipoyllysine-residue acetyltransferase): CONE_0526.
* 2-Oxoglutarate => Succinyl-CoA. 2-Oxoglutarate + CoA + NAD+ <=> Succinyl-CoA + CO2 + NADH + H+ (R08549, EC 1.2.1.105). Catalysed by 2-oxoglutarate dehydrogenase E1 component: CONE_0682; dihydrolipoyl dehydrogenase: CONE_0528, CONE_0680; 2-oxoglutarate dehydrogenase E2 component (dihydrolipoamide succinyltransferase): CONE_0681.
* L-Serine => Ammonia + Pyruvate. L-Serine <=> Pyruvate + Ammonia (R00220, EC 4.3.1.19). Catalysed by threonine dehydratase: CONE_0076.

Name of this pathway: Carbon metabolism - Candidatus Kinetoplastidibacterium stringomonadis
KEGG pathway kon01200
Class: Pathway map

Modules complete in this genome
* PRPP biosynthesis, ribose-5P => PRPP (M00005)
* Pentose phosphate pathway, non-oxidative phase, fructose-6P => ribose-5P (M00007)
* Pyruvate oxidation, pyruvate => acetyl-CoA (M00307)
